Novobiocin biosynthesis - Pasteurella multocida subsp. multocida HN06
KEGG pathway pmv00401
Organism: Pasteurella multocida subsp. multocida HN06 (Prokaryotes > Bacteria > other Gammaproteobacteria > Pasteurella)
Genes are placed on KEGG's reference pathway by orthology. The organism may not use every step.
Class: Metabolism > Biosynthesis of other secondary metabolites

## Reactions
- L-Tyrosine <=> 3-(4-Hydroxyphenyl)pyruvate. L-Tyrosine + 2-Oxoglutarate <=> 3-(4-Hydroxyphenyl)pyruvate + L-Glutamate (R00734, EC 2.6.1.1, 2.6.1.9). Catalysed by aspartate aminotransferase: aspC (PMCN06_0651); histidinol-phosphate aminotransferase: hisH (PMCN06_0912), hisH (PMCN06_2263).
- Prephenate => 3-(4-Hydroxyphenyl)pyruvate. Prephenate + NAD+ <=> 3-(4-Hydroxyphenyl)pyruvate + CO2 + NADH + H+ (R01728, EC 1.3.1.12). Catalysed by chorismate mutase / prephenate dehydrogenase: tyrA (PMCN06_0724).
